# Cardiolipin Biosynthesis CL(16:0/20:1(11Z)/22:0/22:0) (SMP0081218, PW082234)

Organism: Arabidopsis thaliana
Category: Metabolite Pathway / Metabolic

## Description
Cardiolipin (CL) is an important component of the inner mitochondrial membrane, and it is essential for the optimal function of numerous enzymes that are involved in mitochondrial energy metabolism (Wikipedia). Cardiolipin biosynthesis occurs mainly in the mitochondria. All membrane-localized enzymes are coloured dark green in the image. First, dihydroxyacetone phosphate (or glycerone phosphate) from glycolysis is used by the chloroplastic enzyme glycerol-3-phosphate dehydrogenase [NAD(+)] to synthesize sn-glycerol 3-phosphate. Second, the mitochondrial enzyme glycerol-3-phosphate acyltransferase esterifies an acyl-group to the sn-1 position of sn-glycerol 3-phosphate to form 1-acyl-sn-glycerol 3-phosphate (lysophosphatidic acid or LPA). Third, the enzyme 1-acyl-sn-glycerol-3-phosphate acyltransferase converts LPA into phosphatidic acid (PA or 1,2-diacyl-sn-glycerol 3-phosphate) by esterifying an acyl-group to the sn-2 position of the glycerol backbone. PA is then transferred to the inner mitochondrial membrane to continue cardiolipin synthesis. Fourth, magnesium-dependent phosphatidate cytidylyltransferase catalyzes the conversion of PA into CDP-diacylglycerol. Fifth, CDP-diacylglycerol--glycerol-3-phosphate 3-phosphatidyltransferase synthesizes phosphatidylglycerophosphate (PGP). Sixth, phosphatidylglycerophosphatase and protein-tyrosine phosphatase dephosphorylates PGP to form phosphatidylglycerol (PG). Last, cardiolipin synthase catalyzes the synthesis of cardiolipin by transferring a phosphatidyl group from a second CDP-diacylglycerol to PG. It requires a divalent metal cation cofactor.

## Proteins
Cardiolipin synthase (CMP-forming), mitochondrial (CLS, Q93YW7); Phosphatidate cytidylyltransferase 1 (CDS1, O04928); 1-acyl-sn-glycerol-3-phosphate acyltransferase 3 (LPAT3, Q9SYC8); Putative dual specificity protein phosphatase DSP8 (AT2G35680, Q9ZQP1); glycerol-3-phosphate acyltransferase 1 (GPAT1, Q9SHJ5); CDP-diacylglycerol--glycerol-3-phosphate 3-phosphatidyltransferase 1, chloroplastic (PGP1, O80952); Glycerol-3-phosphate dehydrogenase [NAD(+)] 1, chloroplastic (DHAPRD, Q9SCX9)

## Metabolites
CDP-DG(16:0/20:1(11Z)); CDP-DG(22:0/22:0); CL(16:0/20:1(11Z)/22:0/22:0); Coenzyme A; Cytidine monophosphate; Cytidine triphosphate; Dihydroxyacetone phosphate; Glycerol 3-phosphate; Gondoyl-CoA; Hydrogen Ion; LPA(16:0/0:0); NAD; NADH; PA(16:0/20:1(11Z)); PG(16:0/20:1(11Z)); PGP(16:0/20:1(11Z)); Palmityl-CoA; Phosphate; Pyrophosphate; Water

## Steps
1. NADH + Dihydroxyacetone phosphate + Hydrogen Ion => NAD + Glycerol 3-phosphate; catalyst: Glycerol-3-phosphate dehydrogenase [NAD(+)], chloroplastic (DHAPRD)
2. Palmityl-CoA + Glycerol 3-phosphate => Coenzyme A + LPA(16:0/0:0); catalyst: glycerol-3-phosphate acyltransferase 1 (GPAT1)
3. Gondoyl-CoA + LPA(16:0/0:0) => Coenzyme A + PA(16:0/20:1(11Z)); catalyst: 1-acyl-sn-glycerol-3-phosphate acyltransferase 3 (LPAT3)
4. Transport: PA(16:0/20:1(11Z)) [Mitochondrial Outer Membrane] => PA(16:0/20:1(11Z)) [Mitochondrial Inner Membrane]
5. Cytidine triphosphate + PA(16:0/20:1(11Z)) => CDP-DG(16:0/20:1(11Z)) + Pyrophosphate; catalyst: Phosphatidate cytidylyltransferase 1 (CDS1); EC 2.7.7.41
6. CDP-DG(16:0/20:1(11Z)) + Glycerol 3-phosphate => Cytidine monophosphate + PGP(16:0/20:1(11Z)); catalyst: CDP-diacylglycerol--glycerol-3-phosphate 3-phosphatidyltransferase 1, chloroplastic (PGP1); EC 2.7.8.5
7. PGP(16:0/20:1(11Z)) + Water => PG(16:0/20:1(11Z)) + Phosphate; catalyst: Putative dual specificity protein phosphatase DSP8 (AT2G35680)
8. PG(16:0/20:1(11Z)) + CDP-DG(22:0/22:0) => Cytidine monophosphate + CL(16:0/20:1(11Z)/22:0/22:0); catalyst: Cardiolipin synthase (CMP-forming), mitochondrial (CLS)

## Linked pathways
Glycolysis via Dihydroxyacetone phosphate

## References
PMID 22409430, PMID 22303259, PMID 9628582, PMID 27862469, PMID 14593172, PMID 12897259, PMID 11130712, PMID 14993207, PMID 9085581, PMID 12068104, PMID 10617197